Path2Models BMID000000142147: Amino sugar and nucleotide sugar metabolism
Organism: Mycoplasma bovis HB0801
3 reactions and 3 genes.
The model assigns no subsystems; reactions are grouped by the KEGG pathway of their KEGG reaction, so a group may be only a fragment of its pathway. Arrows are two-way because the pipeline did not curate directions.

- beta-D-fructofuranose 6-phosphate(2-) ⇌ alpha-D-glucose 6-phosphate(2-) in the intracellular. alpha-D-Glucose 6-phosphate ketol-isomerase (EC 5.3.1.9), encoded by Mbov_0485. KEGG R02740.
- alpha-D-glucose 6-phosphate(2-) ⇌ alpha-D-glucose 1-phosphate(2-) in the intracellular. alpha-D-Glucose 1-phosphate 1,6-phosphomutase (EC 5.4.2.10, 5.4.2.2, 5.4.2.5, 5.4.2.6, 5.4.2.8), encoded by Mbov_0539. KEGG R00959.
- H(+) + diphosphate(3-) + UDP-D-glucose(2-) ⇌ H(+) + UTP (3-) + alpha-D-glucose 1-phosphate(2-) in the intracellular. UTP:alpha-D-glucose-1-phosphate uridylyltransferase (EC 2.7.7.9), encoded by Mbov_0532. KEGG R00289.